fatty acid salvage in an organism or community that the file does not name
Subsystem of BL7 (wtscott31/megasphaera-mjr8396c-gem), a genome-scale metabolic model of an organism or community that the file does not name. It holds 58 reactions and 9 genes.

- CoA + 3-Oxoadipyl-CoA => Acetyl-CoA + Succinyl-CoA in the cytosol. Succinyl-CoA:acetyl-CoA C-acyltransferase (EC 2.3.1.16, 2.3.1.9), encoded by APHX01000022_1_45 or APHX01000022_1_46.
- Acetyl-CoA + Propionyl-CoA <=> CoA + 2-Methylacetoacetyl-CoA in the cytosol. acetyl-CoA:propanoyl-CoA 2-C-acetyltransferase (EC 2.3.1.16, 2.3.1.9), encoded by APHX01000022_1_45 or APHX01000022_1_46.
- Acetyl-CoA + Butyryl-CoA <=> CoA + 3-Oxohexanoyl-CoA in the cytosol. butanoyl-CoA:acetyl-CoA C-butanoyltransferase (EC 2.3.1.16, 2.3.1.9), encoded by APHX01000022_1_45 or APHX01000022_1_46.
- NAD + (S)-Hydroxyhexanoyl-CoA <=> H+ + NADH + 3-Oxohexanoyl-CoA in the cytosol. (S)-Hydroxyhexanoyl-CoA:NAD+ oxidoreductase (EC 1.1.1.35), encoded by APHX01000071_1_32.
- Acetyl-CoA + Octanoyl-CoA <=> CoA + 3-Oxodecanoyl-CoA in the cytosol. Octanoyl-CoA:acetyl-CoA C-acyltransferase (EC 2.3.1.16, 2.3.1.9), encoded by APHX01000022_1_45 or APHX01000022_1_46.
- NAD + (S)-Hydroxydecanoyl-CoA <=> H+ + NADH + 3-Oxodecanoyl-CoA in the cytosol. (S)-Hydroxydecanoyl-CoA:NAD+ oxidoreductase (EC 1.1.1.35), encoded by APHX01000071_1_32.
- Acetyl-CoA + Myristoyl-CoA <=> CoA + 3-Oxopalmitoyl-CoA in the cytosol. myristoyl-CoA:acetylCoA C-myristoyltransferase (EC 2.3.1.16, 2.3.1.9), encoded by APHX01000022_1_45 or APHX01000022_1_46.
- NAD + (S)-3-Hydroxyhexadecanoyl-CoA <=> H+ + NADH + 3-Oxopalmitoyl-CoA in the cytosol. (S)-3-Hydroxyhexadecanoyl-CoA:NAD+ oxidoreductase (EC 1.1.1.35), encoded by APHX01000071_1_32.
- Acetyl-CoA + Decanoyl-CoA <=> CoA + 3-Oxododecanoyl-CoA in the cytosol. Decanoyl-CoA:acetyl-CoA C-acyltransferase (EC 2.3.1.16, 2.3.1.9), encoded by APHX01000022_1_45 or APHX01000022_1_46.
- NAD + (S)-3-Hydroxydodecanoyl-CoA <=> H+ + NADH + 3-Oxododecanoyl-CoA in the cytosol. (S)-3-Hydroxydodecanoyl-CoA:NAD+ oxidoreductase (EC 1.1.1.35), encoded by APHX01000071_1_32.
- Acetyl-CoA + Hexanoyl-CoA <=> CoA + 3-Oxooctanoyl-CoA in the cytosol. Hexanoyl-CoA:acetyl-CoA C-acyltransferase (EC 2.3.1.16, 2.3.1.9), encoded by APHX01000022_1_45 or APHX01000022_1_46.
- NAD + (S)-Hydroxyoctanoyl-CoA <=> H+ + NADH + 3-Oxooctanoyl-CoA in the cytosol. (S)-Hydroxyoctanoyl-CoA:NAD+ oxidoreductase (EC 1.1.1.35), encoded by APHX01000071_1_32.
- CoA + Benzoyl acetyl-CoA <=> H+ + Acetyl-CoA + Benzoyl-CoA in the cytosol. rxn03796 (EC 2.3.1.16, 2.3.1.9), encoded by APHX01000022_1_45 or APHX01000022_1_46.
- Acetyl-CoA + Acyl-CoA <=> CoA + 3-Oxoacyl-CoA in the cytosol. Acyl-CoA:acetyl-CoA C-acyltransferase (EC 2.3.1.16, 2.3.1.9), encoded by APHX01000022_1_45 or APHX01000022_1_46.
- NAD + (S)-3-Hydroxyacyl-CoA <=> H+ + NADH + 3-Oxoacyl-CoA in the cytosol. (3S)-3-Hydroxyacyl-CoA:NAD+ oxidoreductase (EC 1.1.1.35), encoded by APHX01000071_1_32.
- Acetyl-CoA + Lauroyl-CoA <=> CoA + 3-Oxotetradecanoyl-CoA in the cytosol. Lauroyl-CoA:acetyl-CoA C-acyltransferase (EC 2.3.1.16, 2.3.1.9), encoded by APHX01000022_1_45 or APHX01000022_1_46.
- H+ + NADH + 3-Oxotetradecanoyl-CoA => NAD + (S)-3-Hydroxytetradecanoyl-CoA in the cytosol. (S)-3-Hydroxytetradecanoyl-CoA:NAD+ oxidoreductase (EC 1.1.1.35), encoded by APHX01000071_1_32.
- (S)-3-Hydroxytetradecanoyl-CoA <=> H2O + (2E)-Tetradecenoyl-CoA in the cytosol. (S)-3-Hydroxytetradecanoyl-CoA hydro-lyase (EC 4.2.1.74), encoded by APHX01000071_1_31.
- H+ + FAD + Myristoyl-CoA <=> FADH2 + (2E)-Tetradecenoyl-CoA in the cytosol. Tetradecanoyl-CoA:(acceptor) 2,3-oxidoreductase (EC 1.3.8.7), encoded by APHX01000004_1_65 or APHX01000032_1_9 or APHX01000038_1_34 or APHX01000142_1_3.
- Acetyl-CoA + OPC6-CoA <=> CoA + 3-Oxo-OPC8-CoA in the cytosol. rxn07681 (EC 2.3.1.16, 2.3.1.9), encoded by APHX01000022_1_45 or APHX01000022_1_46.
- NAD + 3-Hydroxy-OPC8-CoA <=> H+ + NADH + 3-Oxo-OPC8-CoA in the cytosol. rxn07680 (EC 1.1.1.35), encoded by APHX01000071_1_32.
- Acetyl-CoA + OPC4-CoA <=> CoA + 3-Oxo-OPC6-CoA in the cytosol. rxn07685 (EC 2.3.1.16, 2.3.1.9), encoded by APHX01000022_1_45 or APHX01000022_1_46.
- NAD + 3-Hydroxy-OPC6-CoA <=> H+ + NADH + 3-Oxo-OPC6-CoA in the cytosol. rxn07684 (EC 1.1.1.35), encoded by APHX01000071_1_32.
- Acetyl-CoA + (+)-7-Isojasmonic acid CoA <=> CoA + 3-Oxo-OPC4-CoA in the cytosol. rxn07689 (EC 2.3.1.16, 2.3.1.9), encoded by APHX01000022_1_45 or APHX01000022_1_46.
- NAD + 3-Hydroxy-OPC4-CoA <=> H+ + NADH + 3-Oxo-OPC4-CoA in the cytosol. rxn07688 (EC 1.1.1.35), encoded by APHX01000071_1_32.
- Acetyl-CoA + (4Z,7Z,10Z,13Z,16Z,19Z)-Docosahexaenoyl-CoA <=> CoA + (6Z,9Z,12Z,15Z,18Z,21Z)-3-Oxotetracosahexa-6,9,12,15,18,21-enoyl-CoA in the cytosol. rxn07727 (EC 2.3.1.16, 2.3.1.9), encoded by APHX01000022_1_45 or APHX01000022_1_46.
- Acetyl-CoA + (4Z,7Z,10Z,13Z,16Z)-Docosapentaenoyl-CoA <=> CoA + (6Z,9Z,12Z,15Z,18Z)-3-Oxotetracosapenta-6,9,12,15,18-enoyl-CoA in the cytosol. rxn07743 (EC 2.3.1.16, 2.3.1.9), encoded by APHX01000022_1_45 or APHX01000022_1_46.
- CoA + 7-Methyl-3-oxo-6-octenoyl-CoA <=> Acetyl-CoA + 5-Methylhex-4-enoyl-CoA in the cytosol. 7-methyl-3-oxo-6-octenoyl-CoA:acetyl-CoA C-acyltransferase (EC 2.3.1.16, 2.3.1.9), encoded by APHX01000022_1_45 or APHX01000022_1_46.
- CoA + 5-Methyl-3-oxo-4-hexenoyl-CoA <=> H+ + Acetyl-CoA + Dimethylacryloyl-CoA in the cytosol. 3-methylcrotonyl-CoA:acetyl-CoA C-acyltransferase (EC 2.3.1.16, 2.3.1.9), encoded by APHX01000022_1_45 or APHX01000022_1_46.
- NAD + (S)-3-Hydroxybutyryl-CoA <=> H+ + NADH + Acetoacetyl-CoA in the cytosol. (S)-3-Hydroxybutanoyl-CoA:NAD+ oxidoreductase (EC 1.1.1.35), encoded by APHX01000071_1_32.
- H+ + FAD + Octanoyl-CoA <=> FADH2 + (2E)-Octenoyl-CoA in the cytosol. Octanoyl-CoA:oxygen 2-oxidoreductase (EC 1.3.8.7), encoded by APHX01000004_1_65 or APHX01000032_1_9 or APHX01000038_1_34 or APHX01000142_1_3.
- (S)-Hydroxyoctanoyl-CoA <=> H2O + (2E)-Octenoyl-CoA in the cytosol. (S)-Hydroxyoctanoyl-CoA hydro-lyase (EC 4.2.1.74), encoded by APHX01000071_1_31.
- H+ + FAD + Lauroyl-CoA <=> FADH2 + (2E)-Dodecenoyl-CoA in the cytosol. Lauroyl-CoA:(acceptor) 2,3-oxidoreductase (EC 1.3.8.7), encoded by APHX01000004_1_65 or APHX01000032_1_9 or APHX01000038_1_34 or APHX01000142_1_3.
- (S)-3-Hydroxydodecanoyl-CoA <=> H2O + (2E)-Dodecenoyl-CoA in the cytosol. (S)-3-Hydroxydodecanoyl-CoA hydro-lyase (EC 4.2.1.74), encoded by APHX01000071_1_31.
- H+ + FAD + Isovaleryl-CoA => FADH2 + Dimethylacryloyl-CoA in the cytosol. 3-Methylbutanoyl-CoA:(acceptor) 2,3-oxidoreductase (EC 1.3.8.4), encoded by APHX01000004_1_65 or APHX01000023_1_102 or APHX01000032_1_9 or APHX01000038_1_34 or APHX01000142_1_3.
- (S)-3-Hydroxyhexadecanoyl-CoA <=> H2O + (2E)-Hexadecenoyl-CoA in the cytosol. (S)-3-Hydroxyhexadecanoyl-CoA hydro-lyase (EC 4.2.1.74), encoded by APHX01000071_1_31.
- (S)-Hydroxydecanoyl-CoA <=> H2O + (2E)-Decenoyl-CoA in the cytosol. (S)-Hydroxydecanoyl-CoA hydro-lyase (EC 4.2.1.74), encoded by APHX01000071_1_31.
- H+ + FAD + Decanoyl-CoA <=> FADH2 + (2E)-Decenoyl-CoA in the cytosol. Decanoyl-CoA:(acceptor) 2,3-oxidoreductase (EC 1.3.8.7), encoded by APHX01000004_1_65 or APHX01000032_1_9 or APHX01000038_1_34 or APHX01000142_1_3.
- (S)-Hydroxyhexanoyl-CoA <=> H2O + (2E)-Hexenoyl-CoA in the cytosol. (S)-Hydroxyhexanoyl-CoA hydro-lyase (EC 4.2.1.74), encoded by APHX01000071_1_31.
- H+ + FAD + Hexanoyl-CoA <=> FADH2 + (2E)-Hexenoyl-CoA in the cytosol. Hexanoyl-CoA:(acceptor) 2,3-oxidoreductase (EC 1.3.8.1), encoded by APHX01000004_1_65 or APHX01000023_1_102 or APHX01000032_1_9 or APHX01000038_1_34 or APHX01000142_1_3.
- NAD + 3alpha,7alpha,24-Trihydroxy-5beta-cholestanoyl-CoA <=> H+ + NADH + 3alpha,7alpha-Dihydroxy-5beta-24-oxocholestanoyl-CoA in the cytosol. 3alpha,7alpha,24-trihydroxy-5beta-cholestanoyl-CoA:NAD+ oxidoreductase (EC 1.1.1.35), encoded by APHX01000071_1_32.
- CoA + 3alpha,7alpha-Dihydroxy-5beta-24-oxocholestanoyl-CoA => Propionyl-CoA + Chenodeoxyglycocholoyl-CoA in the cytosol. acetyl-CoA C-acyltransferase, putative / 3-ketoacyl-CoA thiolase, putative (EC 2.3.1.16, 2.3.1.9), encoded by APHX01000022_1_45 or APHX01000022_1_46.
- 2 H+ + FAD + Propionyl-CoA => Acrylyl-CoA + FADH2 in the cytosol. Propanoyl-CoA:(acceptor) 2,3-oxidoreductase (EC 1.3.8.1), encoded by APHX01000004_1_65 or APHX01000023_1_102 or APHX01000032_1_9 or APHX01000038_1_34 or APHX01000142_1_3.
- 2 H+ + Propionyl-CoA + Electron-transferring flavoprotein => Acrylyl-CoA + Reduced electron-transferring flavoprotein in the cytosol. Propanoyl-CoA:(acceptor) 2,3-oxidoreductase (EC 1.3.8.7), encoded by APHX01000004_1_65 or APHX01000032_1_9 or APHX01000038_1_34 or APHX01000142_1_3.
- NAD + 3alpha,7alpha,12alpha,24-Tetrahydroxy-5beta-cholestanoyl-CoA <=> H+ + NADH + 3alpha,7alpha,12alpha-Trihydroxy-5beta-24-oxocholestanoyl-CoA in the cytosol. 3alpha,7alpha,12alpha,24-tetrahydroxy-5beta-cholestanoyl-CoA:NAD+ oxidoreductase (EC 1.1.1.35), encoded by APHX01000071_1_32.
- NAD + (24R,25R)-3alpha,7alpha,12alpha,24-Tetrahydroxy-5beta-cholestan-26- oyl-CoA <=> H+ + NADH + 3alpha,7alpha,12alpha-Trihydroxy-5beta-24-oxocholestanoyl-CoA in the cytosol. 3alpha,7alpha,12alpha,24-tetrahydroxy-5beta-cholestanoyl-CoA:NAD+ oxidoreductase (EC 1.1.1.35), encoded by APHX01000071_1_32.
- NAD + (Hydroxymethylphenyl)succinyl-CoA <=> H+ + NADH + Benzoylsuccinyl-CoA in the cytosol. (3S)-3-Hydroxyacyl-CoA:NAD+ oxidoreductase (EC 1.1.1.35), encoded by APHX01000071_1_32.
- H+ + NADH + 3-Oxoadipyl-CoA => NAD + (3S)-3-Hydroxyadipyl-CoA in the cytosol. (S)-3-hydroxyacyl-CoA:NAD+ oxidoreductase (EC 1.1.1.35), encoded by APHX01000071_1_32.
- (S)-3-Hydroxyacyl-CoA <=> H2O + trans-2-Enoyl-CoA in the cytosol. (3S)-3-Hydroxyacyl-CoA hydro-lyase (EC 4.2.1.74), encoded by APHX01000071_1_31.
- 3-Hydroxy-OPC8-CoA <=> H2O + trans-2-Enoyl-OPC8-CoA in the cytosol. rxn07679 (EC 4.2.1.74), encoded by APHX01000071_1_31.
- 3-Hydroxy-OPC6-CoA <=> H2O + trans-2-Enoyl-OPC6-CoA in the cytosol. rxn07683 (EC 4.2.1.74), encoded by APHX01000071_1_31.
- 3-Hydroxy-OPC4-CoA <=> H2O + trans-2-Enoyl-OPC4-CoA in the cytosol. rxn07687 (EC 4.2.1.74), encoded by APHX01000071_1_31.
- NAD + 3-Hydroxy-5-methylhex-4-enoyl-CoA <=> H+ + NADH + 5-Methyl-3-oxo-4-hexenoyl-CoA in the cytosol. 3-hydroxy-5-methylhex-4-enoyl-CoA:NAD+ oxidoreductase (EC 1.1.1.35), encoded by APHX01000071_1_32.
- 2 H+ + FAD + strcoa => FADH2 + (2E)-Octadecenoyl-CoA in the cytosol. acyl-CoA dehydrogenase (octadecanoyl-CoA) (EC 1.3.8.7), encoded by APHX01000004_1_65 or APHX01000032_1_9 or APHX01000038_1_34 or APHX01000142_1_3.
- NAD + (S)-3-Hydroxyoctadecanoyl-CoA => H+ + NADH + 3-Oxostearoyl-CoA in the cytosol. 3-hydroxyacyl-CoA dehydrogenase (3-oxooctadecanoyl-CoA) (EC 1.1.1.35), encoded by APHX01000071_1_32.
- CoA + 3-Oxostearoyl-CoA => H+ + Acetyl-CoA + Palmitoyl-CoA in the cytosol. 3-ketoacyl-CoA thiolase (EC 2.3.1.16, 2.3.1.9), encoded by APHX01000022_1_45 or APHX01000022_1_46.
- H+ + FAD + Palmitoyl-CoA => FADH2 + (2E)-Hexadecenoyl-CoA in the cytosol. Palmitoyl-CoA:oxygen 2-oxidoreductase (EC 1.3.8.7), encoded by APHX01000004_1_65 or APHX01000032_1_9 or APHX01000038_1_34 or APHX01000142_1_3.
- NAD + (2R)-3-hydroxy-2-methylpropanoate <=> H+ + NADH + (2S)-2-methyl-3-oxopropanoate in the cytosol. 3-Hydroxy-2-methylpropanoate:NAD+ oxidoreductase (EC 1.1.1.35), encoded by APHX01000071_1_32.